succinate to plastoquinol oxidase in an organism or community that the file does not name
Subsystem of ecoli_k12 (kshitijtandon/fisabio-gapseq-workshop), a genome-scale metabolic model of an organism or community that the file does not name. It holds 6 reactions and 6 genes.

- Fumarate + Menaquinol 8 => Succinate + Menaquinone 8 in the cytosol. fumarate reductase (EC 1.3.5.1), encoded by (NP_415251.1 or NP_415252.1 or NP_418578.1) and NP_418575.1 and NP_418576.1.
- Succinate + Ubiquinone-8 => Fumarate + Ubiquinol-8 in the cytosol. fumarate reductase complex (i.e. FRD, involved in anaerobic respiration, repressed in aerobic respiration) (EC 1.3.5.1), encoded by (NP_415251.1 or NP_415252.1 or NP_417069.1 or NP_418578.1) and NP_418575.1 and NP_418576.1.
- Fumarate + 2-Demethylmenaquinol 8 => Succinate + 2-Demethylmenaquinone 8 in the cytosol. fumarate reductase (EC 1.3.5.1), encoded by (NP_415251.1 or NP_415252.1 or NP_418578.1) and NP_418575.1 and NP_418576.1.
- Succinate + Ubiquinone-6 => Fumarate + Ubiquinol-6 in the cytosol. Succinic dehydrogenase (EC 1.3.5.1), encoded by (NP_415251.1 or NP_415252.1 or NP_417069.1 or NP_418578.1) and NP_418575.1 and NP_418576.1.
- Fumarate [cytosol] + mql7 [extracellular space] <=> Succinate [cytosol] + Menaquinone 7 [extracellular space]. succinate dehydrogenase (menaquinol 7:0 proton) (EC 1.3.5.1), encoded by (NP_415251.1 or NP_415252.1 or NP_418578.1) and NP_418575.1 and NP_418576.1.
- Fumarate [cytosol] + methymenaquinol 7 [extracellular space] => Succinate [cytosol] + methylmenaquinone 7 [extracellular space]. succinate dehydrogenase (methylmenaquinol 7: 0proton) (EC 1.3.5.1), encoded by (NP_415251.1 or NP_415252.1 or NP_418578.1) and NP_418575.1 and NP_418576.1.